Cardiolipin Biosynthesis CL(18:4(6Z,9Z,12Z,15Z)/22:5(4Z,7Z,10Z,13Z,16Z)/14:0/18:0) (SMP0661016)

Organism: Rattus norvegicus
Category: Metabolite Pathway / Metabolic
Propagated by homology from SMP022044

Description
Cardiolipin (CL) is an important component of the inner mitochondrial membrane where it constitutes about 20% of the total lipid composition. It is essential for the optimal function of numerous enzymes that are involved in mitochondrial energy metabolism (Wikipedia). Cardiolipin biosynthesis occurs mainly in the mitochondria, but there also exists an alternative synthesis route for CDP-diacylglycerol that takes place in the endoplasmic reticulum. This second route may supplement this pathway. All membrane-localized enzymes are coloured dark green in the image. First, dihydroxyacetone phosphate (or glycerone phosphate) from glycolysis is used by the cytosolic enzyme glycerol-3-phosphate dehydrogenase [NAD(+)] to synthesize sn-glycerol 3-phosphate. Second, the mitochondrial outer membrane enzyme glycerol-3-phosphate acyltransferase esterifies an acyl-group to the sn-1 position of sn-glycerol 3-phosphate to form 1-acyl-sn-glycerol 3-phosphate (lysophosphatidic acid or LPA). Third, the enzyme 1-acyl-sn-glycerol-3-phosphate acyltransferase converts LPA into phosphatidic acid (PA or 1,2-diacyl-sn-glycerol 3-phosphate) by esterifying an acyl-group to the sn-2 position of the glycerol backbone. PA is then transferred to the inner mitochondrial membrane to continue cardiolipin synthesis. Fourth, magnesium-dependent phosphatidate cytidylyltransferase catalyzes the conversion of PA into CDP-diacylglycerol. Fifth, CDP-diacylglycerol--glycerol-3-phosphate 3-phosphatidyltransferase synthesizes phosphatidylglycerophosphate (PGP). Sixth, phosphatidylglycerophosphatase and protein-tyrosine phosphatase dephosphorylates PGP to form phosphatidylglycerol (PG). Last, cardiolipin synthase catalyzes the synthesis of cardiolipin by transferring a phosphatidyl group from a second CDP-diacylglycerol to PG. It requires a divalent metal cation cofactor.

References
PMID 15057822, PMID 22673903, PMID 15489334, PMID 15632090